Cell Envelope Biosynthesis in an organism or community that the file does not name
Subsystem of NP_bin_49_pep (JianfengLiu1/Biohydrogen_GEMs_iMeta), a genome-scale metabolic model of an organism or community that the file does not name. It holds 16 reactions and 12 genes.
The model file names no subsystems; reactions are grouped by the subsystem or pathway that their identifiers have in BiGG, VMH, KEGG or MetaCyc, so a group may be only a fragment of its pathway.

1. D-alanine-D-alanine ligase (reversible) (ALAALAr), EC 6.3.2.4
   2 D-Alanine + ATP <-> ADP + D-Alanyl-D-alanine + H+ + Phosphate  (cytosol)
   Genes: NP_bin_49_GM000114
   Rhea 11224, 11225; KEGG R01150; MetaNetX MNXR95678

2. UDP-N-acetylmuramoyl-L-alanyl-D-glutamyl-meso-2,6-diaminopimeloyl-D-alanyl-D-alanine synthetase (UGMDDS), EC 6.3.2.10
   D-Alanyl-D-alanine + ATP + UDP-N-acetylmuramoyl-L-alanyl-D-gamma-glutamyl-meso-2,6-diaminopimelate -> ADP + H+ + Phosphate + UDP-N-acetylmuramoyl-L-alanyl-D-glutamyl-meso-2,6-diaminopimeloyl-D-alanyl-D-alanine  (cytosol)
   Genes: NP_bin_49_GM001196
   MetaNetX MNXR105094

3. Phospho-N-acetylmuramoyl-pentapeptide-transferase (meso-2,6-diaminopimelate) (PAPPT3), EC 2.7.8.13
   Undecaprenyl phosphate + UDP-N-acetylmuramoyl-L-alanyl-D-glutamyl-meso-2,6-diaminopimeloyl-D-alanyl-D-alanine -> Undecaprenyl-diphospho-N-acetylmuramoyl-L-alanyl-D-glutamyl-meso-2,6-diaminopimeloyl-D-alanyl-D-alanine + UMP  (cytosol)
   Genes: NP_bin_49_GM000699
   MetaNetX MNXR102373

4. UDP-N-acetylglucosamine-N-acetylmuramyl-(pentapeptide)pyrophosphoryl-undecaprenol N-acetylglucosamine transferase (UAGPT3), EC 2.4.1.227
   UDP-N-acetyl-D-glucosamine + Undecaprenyl-diphospho-N-acetylmuramoyl-L-alanyl-D-glutamyl-meso-2,6-diaminopimeloyl-D-alanyl-D-alanine -> H+ + Undecaprenyl-diphospho-N-acetylmuramoyl-(N-acetylglucosamine)-L-ala-D-glu-meso-2,6-diaminopimeloyl-D-ala-D-ala + UDP  (cytosol)
   Genes: NP_bin_49_GM000156
   Rhea 31227, 31228; KEGG R05032, R06174; MetaNetX MNXR139325

5. Glucosamine-1-phosphate N-acetyltransferase (G1PACT), EC 2.3.1.157, 2.3.1.4
   Acetyl-CoA + D-Glucosamine 1-phosphate -> N-Acetyl-D-glucosamine 1-phosphate + CoA + H+  (cytosol)
   MetaNetX MNXR99841

6. Glutamine-fructose-6-phosphate transaminase (GF6PTA), EC 2.6.1.16
   D-Fructose 6-phosphate + L-Glutamine -> D-Glucosamine 6-phosphate + L-Glutamate  (cytosol)
   Genes: NP_bin_49_GM000760
   MetaNetX MNXR100107

7. Phosphoglucosamine mutase (PGAMT), EC 5.4.2.10
   D-Glucosamine 1-phosphate <-> D-Glucosamine 6-phosphate  (cytosol)
   Rhea 23424, 23425; KEGG R02060; MetaNetX MNXR102526

8. UDP-N-acetylglucosamine 1-carboxyvinyltransferase (UAGCVT), EC 2.5.1.7
   Phosphoenolpyruvate + UDP-N-acetyl-D-glucosamine -> Phosphate + UDP-N-acetyl-3-O-(1-carboxyvinyl)-D-glucosamine  (cytosol)
   Genes: NP_bin_49_GM001003
   Rhea 18681, 18682; KEGG R00660; MetaNetX MNXR105032

9. UDP-N-acetylenolpyruvoylglucosamine reductase (UAPGR), EC 1.3.1.98
   H+ + NADPH + UDP-N-acetyl-3-O-(1-carboxyvinyl)-D-glucosamine -> NADP+ + UDP-N-acetylmuramate  (cytosol)
   Genes: NP_bin_49_GM000163
   Rhea 12248, 12249; KEGG R03192; MetaNetX MNXR141027

10. UDP-N-acetylmuramoyl-L-alanine synthetase (UAMAS), EC 6.3.2.8
   L-Alanine + ATP + UDP-N-acetylmuramate -> ADP + H+ + Phosphate + UDP-N-acetylmuramoyl-L-alanine  (cytosol)
   Genes: NP_bin_49_GM000834
   Rhea 23372, 23373; KEGG R03193; MetaNetX MNXR141024

11. UDP-N-acetylmuramoyl-L-alanyl-D-glutamate synthetase (UAMAGS), EC 6.3.2.9
   ATP + D-Glutamate + UDP-N-acetylmuramoyl-L-alanine -> ADP + H+ + Phosphate + UDP-N-acetylmuramoyl-L-alanyl-D-glutamate  (cytosol)
   Genes: NP_bin_49_GM000705
   Rhea 16429, 16430; KEGG R02783; MetaNetX MNXR105038

12. UDP-N-acetylmuramoyl-L-alanyl-D-glutamyl-meso-2,6-diaminopimelate synthetase (UAAGDS), EC 6.3.2.13
   Meso-2,6-Diaminoheptanedioate + ATP + UDP-N-acetylmuramoyl-L-alanyl-D-glutamate -> ADP + H+ + Phosphate + UDP-N-acetylmuramoyl-L-alanyl-D-gamma-glutamyl-meso-2,6-diaminopimelate  (cytosol)
   Genes: NP_bin_49_GM000698
   MetaNetX MNXR105013

13. Undecaprenyl-diphosphatase (UDCPDP)
   H2O + Undecaprenyl diphosphate -> H+ + Phosphate + Undecaprenyl phosphate  (cytosol)
   Genes: NP_bin_49_GM000950
   Rhea 17069, 17070; MetaNetX MNXR105042

14. Undecaprenyl-diphosphatase (periplasm) (UDCPDPex)
   H2O + Undecaprenyl diphosphate -> H+ + Phosphate + Undecaprenyl phosphate  (extracellular space)
   Genes: NP_bin_49_GM000950
   Rhea 17069, 17070; MetaNetX MNXR105042

15. GDP-mannose phyrophosphatase (GDPMNP), EC 3.6.1.-, 3.6.1.21
   GDP-D-mannose + H2O -> GMP + 2 H+ + D-Mannose 1-phosphate  (cytosol)
   Rhea 27978, 27979; KEGG R00881; MetaNetX MNXR100092

16. Mannose-1-phosphate guanylyltransferase (GDP) (MAN1PT2), EC 2.7.7.22
   GDP + H+ + D-Mannose 1-phosphate -> GDP-D-mannose + Phosphate  (cytosol)
   Genes: NP_bin_49_GM001066
   Rhea 12905, 12906; KEGG R00883; MetaNetX MNXR101376

Genes: NP_bin_49_GM000114, NP_bin_49_GM000760, NP_bin_49_GM001066, NP_bin_49_GM000699, NP_bin_49_GM000698, NP_bin_49_GM001003, NP_bin_49_GM000156, NP_bin_49_GM000705, NP_bin_49_GM000834, NP_bin_49_GM000163, NP_bin_49_GM000950, NP_bin_49_GM001196